Streptococcus_pyogenes_M1_GAS_SEED_model (yw595/SEED): Formaldehyde assimilation: Ribulose monophosphate pathway
Organism: Streptococcus pyogenes M1 GAS
6 reactions and 5 genes.
The model file names no subsystems; reactions are grouped by the subsystem or pathway that their identifiers have in BiGG, VMH, KEGG or MetaCyc, so a group may be only a fragment of its pathway.

- beta-D-Glucose 6-phosphate <-> D-fructose-6-phosphate in the cytosol. beta-D-Glucose 6-phosphate ketol-isomerase (EC 5.3.1.9), encoded by peg.160.
- D-glucose-6-phosphate <-> D-fructose-6-phosphate in the cytosol. D-Glucose-6-phosphate ketol-isomerase (EC 5.3.1.9), encoded by peg.160.
- L-Glutamine + D-fructose-6-phosphate <-> L-Glutamate + D-Glucosamine phosphate in the cytosol. L-Glutamine:D-fructose-6-phosphate aminotransferase (hexose (EC 2.6.1.16), encoded by peg.984.
- H2O + D-Glucosamine phosphate -> NH3 + D-fructose-6-phosphate in the cytosol. D-Glucosamine-6-phosphate ketol-isomerase(deaminating) (EC 3.5.99.6), encoded by peg.1071.
- D-fructose-1,6-bisphosphate <-> Glycerone-phosphate + Glyceraldehyde3-phosphate in the cytosol. D-Fructose-1,6-bisphosphate D-glyceraldehyde-3-phosphate-lyase (EC 4.1.2.13), encoded by peg.1456.
- 2-Keto-3-deoxy-6-phosphogluconate <-> Pyruvate + Glyceraldehyde3-phosphate in the cytosol. 2-dehydro-3-deoxy-D-gluconate-6-phosphate (EC 4.1.2.-, 4.1.2.14), encoded by peg.461.

Genes: peg.160, peg.1456, peg.461, peg.984, peg.1071